One subsystem of bsubtilis (hollowjellyfish0405/GEM-Analysis-gapseq-AlphaGEM-Zebrafish), a genome-scale metabolic model of an organism or community that the file does not name: 4 reactions and 13 genes.

- Pyruvate + L-Arginine ⇌ L-Alanine + 2-Oxo-5-guanidinopentanoate in the cytosol. L-arginine:pyruvate aminotransferase (EC 2.6.1.84), encoded by sp_P16524_P16524 or sp_P53001_P53001 or sp_Q795M6_Q795M6.
- H+ + 2-Oxo-5-guanidinopentanoate → CO2 + 4-Guanidinobutanal in the cytosol. 2-oxo-5-Guanidinopentanoate carboxy-lyase (EC 4.1.1.75), encoded by sp_P37251_P37251.
- H2O + NAD + 4-Guanidinobutanal ⇌ 2 H+ + NADH + 4-Guanidinobutanoate in the cytosol. 4-Guanidinobutanal:NAD+ 1-oxidoreductase (EC 1.2.1.54), encoded by sp_O06478_O06478 or sp_O34660_O34660 or sp_P39634_P39634 or sp_P42236_P42236 or sp_P42412_P42412 or sp_P71016_P71016 or sp_P94358_P94358 or sp_P94391_P94391 or sp_P94428_P94428.
- H2O + 4-Guanidinobutanoate → Urea + GABA in the cytosol. 4-Guanidinobutanoate amidinohydrolase (EC 3.5.3.7), no gene assigned.

Subsystem: L-arginine degradation IX (arginine:pyruvate transaminase pathway)